Pathway: Biosynthesis of amino acids - Roseimaritima multifibrata
KEGG pathway rml01230
Organism: Roseimaritima multifibrata (Prokaryotes > Bacteria > Planctomycetota > Roseimaritima)
The steps and any description are KEGG's general ones. This genome's genes are matched to them by orthology.
Class: Pathway map

This map presents a modular architecture of the biosynthesis pathways of twenty amino acids, which may be viewed as consisting of the core part and its extensions. The core part is the KEGG module for conversion of three-carbon compounds from glyceraldehyde-3P to pyruvate, together with the pathways around serine and glycine. This KEGG module is the most conserved one in the KEGG MODULE database and is found in almost all the completely sequenced genomes. The extensions are the pathways containing the reaction modules RM001, RM033, RM032, and RM002 for biosynthesis of branched-chain amino acids (left) and basic amino acids (bottom), and the pathways for biosynthesis of histidine and aromatic amino acids (top right). It is interesting to note that the so-called essential amino acids that cannot be synthesized in human and other organisms generally appear in these extensions. Furthermore, the bottom extension of basic amino acids appears to be most divergent containing multiple pathways for lysine biosynthesis and multiple gene sets for arginine biosynthesis.

Valine/isoleucine biosynthesis, pyruvate => valine / 2-oxobutanoate => isoleucine (module M00019, complete in this genome):
Step 1: Pyruvate => (S)-2-Acetolactate. (S)-2-Acetolactate + CO2 <=> 2 Pyruvate (R00226, EC 2.2.1.6). Catalysed by acetolactate synthase I/II/III large subunit: ilvB (FF011L_21810); acetolactate synthase I/III small subunit: ilvH (FF011L_14570).
Step 2: (S)-2-Acetolactate <=> 3-Hydroxy-3-methyl-2-oxobutanoic acid (R05071, EC 1.1.1.86). Catalysed by ketol-acid reductoisomerase: ilvC (FF011L_14560).
Step 3: 3-Hydroxy-3-methyl-2-oxobutanoic acid => (R)-2,3-Dihydroxy-3-methylbutanoate. (R)-2,3-Dihydroxy-3-methylbutanoate + NADP+ <=> 3-Hydroxy-3-methyl-2-oxobutanoic acid + NADPH + H+ (R04440, EC 1.1.1.86). Catalysed by ketol-acid reductoisomerase: ilvC.
- Alternative to steps 2-3: (S)-2-Acetolactate => (R)-2,3-Dihydroxy-3-methylbutanoate. (R)-2,3-Dihydroxy-3-methylbutanoate + NADP+ <=> (S)-2-Acetolactate + NADPH + H+ (R04439, EC 1.1.1.86). Catalysed by ketol-acid reductoisomerase: ilvC.
Step 4: (R)-2,3-Dihydroxy-3-methylbutanoate => 3-Methyl-2-oxobutanoic acid. (R)-2,3-Dihydroxy-3-methylbutanoate <=> 3-Methyl-2-oxobutanoic acid + H2O (R04441, EC 4.2.1.9). Catalysed by dihydroxy-acid dehydratase: ilvD_2 (FF011L_50750).
Step 5: 3-Methyl-2-oxobutanoic acid <=> L-Valine. L-Valine + 2-Oxoglutarate <=> 3-Methyl-2-oxobutanoic acid + L-Glutamate (R01214, EC 2.6.1.42). Catalysed by branched-chain amino acid aminotransferase: ilvE (FF011L_18740), dat (FF011L_36380).
Step 6: New starting compound: 2-Oxobutanoate => (S)-2-Aceto-2-hydroxybutanoate. Pyruvate + 2-Oxobutanoate <=> (S)-2-Aceto-2-hydroxybutanoate + CO2 (R08648, EC 2.2.1.6). Catalysed by acetolactate synthase I/II/III large subunit: ilvB; acetolactate synthase I/III small subunit: ilvH.
Step 7: (S)-2-Aceto-2-hydroxybutanoate <=> (R)-3-Hydroxy-3-methyl-2-oxopentanoate (R05069, EC 1.1.1.86). Catalysed by ketol-acid reductoisomerase: ilvC.
Step 8: (R)-3-Hydroxy-3-methyl-2-oxopentanoate => (R)-2,3-Dihydroxy-3-methylpentanoate. (R)-2,3-Dihydroxy-3-methylpentanoate + NADP+ <=> (R)-3-Hydroxy-3-methyl-2-oxopentanoate + NADPH + H+ (R05068, EC 1.1.1.86). Catalysed by ketol-acid reductoisomerase: ilvC.
Step 9: (R)-2,3-Dihydroxy-3-methylpentanoate => (S)-3-Methyl-2-oxopentanoic acid. (R)-2,3-Dihydroxy-3-methylpentanoate <=> (S)-3-Methyl-2-oxopentanoic acid + H2O (R05070, EC 4.2.1.9). Catalysed by dihydroxy-acid dehydratase: ilvD_2.
Step 10: (S)-3-Methyl-2-oxopentanoic acid <=> L-Isoleucine. L-Isoleucine + 2-Oxoglutarate <=> (S)-3-Methyl-2-oxopentanoic acid + L-Glutamate (R02199, EC 2.6.1.42). Catalysed by branched-chain amino acid aminotransferase: ilvE, dat.

Histidine biosynthesis, PRPP => histidine (module M00026, complete in this genome):
Step 1: 5-Phospho-alpha-D-ribose 1-diphosphate => 1-(5-Phospho-D-ribosyl)-ATP. 1-(5-Phospho-D-ribosyl)-ATP + Diphosphate <=> ATP + 5-Phospho-alpha-D-ribose 1-diphosphate (R01071, EC 2.4.2.17). Catalysed by ATP phosphoribosyltransferase: hisG (FF011L_43030).
Step 2: 1-(5-Phospho-D-ribosyl)-ATP => Phosphoribosyl-AMP. 1-(5-Phospho-D-ribosyl)-ATP + H2O <=> Phosphoribosyl-AMP + Diphosphate (R04035, EC 3.6.1.31). Catalysed by phosphoribosyl-ATP pyrophosphohydrolase: hisE (FF011L_43040).
Step 3: Phosphoribosyl-AMP => 5-(5-Phospho-D-ribosylaminoformimino)-1-(5-phosphoribosyl)-imidazole-4-carboxamide. Phosphoribosyl-AMP + H2O <=> 5-(5-Phospho-D-ribosylaminoformimino)-1-(5-phosphoribosyl)-imidazole-4-carboxamide (R04037, EC 3.5.4.19). Catalysed by phosphoribosyl-AMP cyclohydrolase: FF011L_26330.
Step 4: 5-(5-Phospho-D-ribosylaminoformimino)-1-(5-phosphoribosyl)-imidazole-4-carboxamide <=> N-(5'-Phospho-D-1'-ribulosylformimino)-5-amino-1-(5''-phospho-D-ribosyl)-4-imidazolecarboxamide (R04640, EC 5.3.1.16). Catalysed by phosphoribosylformimino-5-aminoimidazole carboxamide ribotide isomerase: hisA_1 (FF011L_23080), hisA_2 (FF011L_29590).
Step 5: N-(5'-Phospho-D-1'-ribulosylformimino)-5-amino-1-(5''-phospho-D-ribosyl)-4-imidazolecarboxamide => D-erythro-1-(Imidazol-4-yl)glycerol 3-phosphate. N-(5'-Phospho-D-1'-ribulosylformimino)-5-amino-1-(5''-phospho-D-ribosyl)-4-imidazolecarboxamide + L-Glutamine <=> D-erythro-1-(Imidazol-4-yl)glycerol 3-phosphate + 1-(5'-Phosphoribosyl)-5-amino-4-imidazolecarboxamide + L-Glutamate (R04558, EC 4.3.2.10). Catalysed by imidazole glycerol-phosphate synthase subunit HisF: hisF (FF011L_14840); imidazole glycerol-phosphate synthase subunit HisH: hisH1 (FF011L_12810).
Step 6: D-erythro-1-(Imidazol-4-yl)glycerol 3-phosphate => 3-(Imidazol-4-yl)-2-oxopropyl phosphate. D-erythro-1-(Imidazol-4-yl)glycerol 3-phosphate <=> 3-(Imidazol-4-yl)-2-oxopropyl phosphate + H2O (R03457, EC 4.2.1.19). Catalysed by imidazoleglycerol-phosphate dehydratase: hisB (FF011L_35950).
Step 7: 3-(Imidazol-4-yl)-2-oxopropyl phosphate => L-Histidinol phosphate. L-Histidinol phosphate + 2-Oxoglutarate <=> 3-(Imidazol-4-yl)-2-oxopropyl phosphate + L-Glutamate (R03243, EC 2.6.1.9). Catalysed by histidinol-phosphate aminotransferase: hisC (FF011L_35940).
Step 8: L-Histidinol phosphate => L-Histidinol. L-Histidinol phosphate + H2O <=> L-Histidinol + Orthophosphate (R03013, EC 3.1.3.15). Catalysed by histidinol-phosphatase (PHP family): hisK (FF011L_08100); histidinol-phosphatase: hisN (FF011L_40350).
Step 9: L-Histidinol => L-Histidinal. L-Histidinol + NAD+ <=> L-Histidinal + NADH + H+ (R03012, EC 1.1.1.23). Catalysed by histidinol dehydrogenase: hisD (FF011L_21050).
Step 10: L-Histidinal => L-Histidine. L-Histidinal + H2O + NAD+ <=> L-Histidine + NADH + H+ (R01163, EC 1.1.1.23). Catalysed by histidinol dehydrogenase: hisD.

Shikimate pathway, phosphoenolpyruvate + erythrose-4P => chorismate (module M00022, complete in this genome):
Step 1: Phosphoenolpyruvate + D-Erythrose 4-phosphate => 2-Dehydro-3-deoxy-D-arabino-heptonate 7-phosphate. Phosphoenolpyruvate + D-Erythrose 4-phosphate + H2O <=> 2-Dehydro-3-deoxy-D-arabino-heptonate 7-phosphate + Orthophosphate (R01826, EC 2.5.1.54). Catalysed by 3-deoxy-7-phosphoheptulonate synthase: aroG (FF011L_30520); 3-deoxy-7-phosphoheptulonate synthase: aroF (FF011L_39860).
Step 2: 2-Dehydro-3-deoxy-D-arabino-heptonate 7-phosphate => 3-Dehydroquinate. 2-Dehydro-3-deoxy-D-arabino-heptonate 7-phosphate <=> 3-Dehydroquinate + Orthophosphate (R03083, EC 4.2.3.4). Catalysed by 3-dehydroquinate synthase: aroB_1 (FF011L_43240), aroB_2 (FF011L_45650).
Step 3: 3-Dehydroquinate => 3-Dehydroshikimate. 3-Dehydroquinate <=> 3-Dehydroshikimate + H2O (R03084, EC 4.2.1.10). Catalysed by 3-dehydroquinate dehydratase / shikimate dehydrogenase: aroE_2 (FF011L_24120).
Step 4: 3-Dehydroshikimate => Shikimate. Shikimate + NADP+ <=> 3-Dehydroshikimate + NADPH + H+ (R02413, EC 1.1.1.25). Catalysed by 3-dehydroquinate dehydratase / shikimate dehydrogenase: aroE_2.
Step 5: Shikimate => Shikimate 3-phosphate. ATP + Shikimate <=> ADP + Shikimate 3-phosphate (R02412, EC 2.7.1.71). Catalysed by shikimate kinase: aroL (FF011L_26390).
Step 6: Shikimate 3-phosphate => 5-O-(1-Carboxyvinyl)-3-phosphoshikimate. Phosphoenolpyruvate + Shikimate 3-phosphate <=> Orthophosphate + 5-O-(1-Carboxyvinyl)-3-phosphoshikimate (R03460, EC 2.5.1.19). Catalysed by 3-phosphoshikimate 1-carboxyvinyltransferase: aroA (FF011L_28410).
Step 7: 5-O-(1-Carboxyvinyl)-3-phosphoshikimate => Chorismate. 5-O-(1-Carboxyvinyl)-3-phosphoshikimate <=> Chorismate + Orthophosphate (R01714, EC 4.2.3.5). Catalysed by chorismate synthase: aroC (FF011L_54660).

Tryptophan biosynthesis, chorismate => tryptophan (module M00023, complete in this genome):
Step 1: Chorismate => Anthranilate. Chorismate + Ammonia <=> Anthranilate + Pyruvate + H2O (R00985, EC 4.1.3.27). Catalysed by anthranilate synthase component I: trpE (FF011L_55120); anthranilate synthase component II: pabA (FF011L_40790), trpG (FF011L_55130). Alternatively: Chorismate + L-Glutamine <=> Anthranilate + Pyruvate + L-Glutamate (R00986, EC 4.1.3.27). Catalysed by anthranilate synthase component I: trpE; anthranilate synthase component II: pabA, trpG.
Step 2: Anthranilate => N-(5-Phospho-D-ribosyl)anthranilate. N-(5-Phospho-D-ribosyl)anthranilate + Diphosphate <=> Anthranilate + 5-Phospho-alpha-D-ribose 1-diphosphate (R01073, EC 2.4.2.18). Catalysed by anthranilate phosphoribosyltransferase: trpD (FF011L_22110).
Step 3: N-(5-Phospho-D-ribosyl)anthranilate <=> 1-(2-Carboxyphenylamino)-1-deoxy-D-ribulose 5-phosphate (R03509, EC 5.3.1.24). Catalysed by phosphoribosylanthranilate isomerase: trpF (FF011L_18970).
Step 4: 1-(2-Carboxyphenylamino)-1-deoxy-D-ribulose 5-phosphate => Indoleglycerol phosphate. 1-(2-Carboxyphenylamino)-1-deoxy-D-ribulose 5-phosphate <=> Indoleglycerol phosphate + CO2 + H2O (R03508, EC 4.1.1.48). Catalysed by indole-3-glycerol phosphate synthase: trpC (FF011L_09460).
Step 5: Indoleglycerol phosphate => L-Tryptophan. L-Serine + Indoleglycerol phosphate <=> L-Tryptophan + D-Glyceraldehyde 3-phosphate + H2O (R02722, EC 4.2.1.20). Catalysed by tryptophan synthase alpha chain: trpA (FF011L_41350); tryptophan synthase beta chain: trpB (FF011L_51010).

Ornithine biosynthesis, glutamate => ornithine (module M00028, complete in this genome):
Step 1: L-Glutamate => N-Acetyl-L-glutamate. Acetyl-CoA + L-Glutamate <=> CoA + N-Acetyl-L-glutamate (R00259, EC 2.3.1.1). Catalysed by amino-acid N-acetyltransferase: FF011L_24110; glutamate N-acetyltransferase / amino-acid N-acetyltransferase: argJ (FF011L_29600).
Step 2: N-Acetyl-L-glutamate => N-Acetyl-L-glutamate 5-phosphate. ATP + N-Acetyl-L-glutamate <=> ADP + N-Acetyl-L-glutamate 5-phosphate (R02649, EC 2.7.2.8). Catalysed by acetylglutamate kinase: argB (FF011L_43070).
Step 3: N-Acetyl-L-glutamate 5-phosphate => N-Acetyl-L-glutamate 5-semialdehyde. N-Acetyl-L-glutamate 5-semialdehyde + Orthophosphate + NADP+ <=> N-Acetyl-L-glutamate 5-phosphate + NADPH + H+ (R03443, EC 1.2.1.38). Catalysed by N-acetyl-gamma-glutamyl-phosphate reductase: argC (FF011L_10700).
Step 4: N-Acetyl-L-glutamate 5-semialdehyde => N-Acetylornithine. N-Acetylornithine + 2-Oxoglutarate <=> N-Acetyl-L-glutamate 5-semialdehyde + L-Glutamate (R02283, EC 2.6.1.11). Catalysed by acetylornithine/N-succinyldiaminopimelate aminotransferase: rocD2 (FF011L_43080).
Step 5: N-Acetylornithine => L-Ornithine. N-Acetylornithine + H2O <=> Acetate + L-Ornithine (R00669, EC 3.5.1.16). Catalysed by acetylornithine deacetylase: argE (FF011L_41990). Alternatively: N-Acetylornithine + L-Glutamate <=> L-Ornithine + N-Acetyl-L-glutamate (R02282, EC 2.3.1.35). Catalysed by glutamate N-acetyltransferase / amino-acid N-acetyltransferase: argJ.

Glycolysis, core module involving three-carbon compounds (module M00002, complete in this genome):
Step 1: Glycerone phosphate <=> D-Glyceraldehyde 3-phosphate. D-Glyceraldehyde 3-phosphate <=> Glycerone phosphate (R01015, EC 5.3.1.1). Catalysed by triosephosphate isomerase (TIM): FF011L_39850.
Step 2: D-Glyceraldehyde 3-phosphate <=> 3-Phospho-D-glyceroyl phosphate. D-Glyceraldehyde 3-phosphate + Orthophosphate + NAD+ <=> 3-Phospho-D-glyceroyl phosphate + NADH + H+ (R01061, EC 1.2.1.12). Catalysed by glyceraldehyde 3-phosphate dehydrogenase (phosphorylating): gapA (FF011L_16050).
Step 3: 3-Phospho-D-glyceroyl phosphate <=> 3-Phospho-D-glycerate. ATP + 3-Phospho-D-glycerate <=> ADP + 3-Phospho-D-glyceroyl phosphate (R01512, EC 2.7.2.3). Catalysed by phosphoglycerate kinase: pgk (FF011L_10540).
Step 4: 3-Phospho-D-glycerate <=> 2-Phospho-D-glycerate. 2-Phospho-D-glycerate <=> 3-Phospho-D-glycerate (R01518, EC 5.4.2.11, 5.4.2.12). Catalysed by 2,3-bisphosphoglycerate-dependent phosphoglycerate mutase: pspB (FF011L_30810); 2,3-bisphosphoglycerate-independent phosphoglycerate mutase: FF011L_31070, FF011L_38380.
Step 5: 2-Phospho-D-glycerate <=> Phosphoenolpyruvate. 2-Phospho-D-glycerate <=> Phosphoenolpyruvate + H2O (R00658, EC 4.2.1.11). Catalysed by enolase 1/2/3: eno (FF011L_23660).
Step 6: Phosphoenolpyruvate => Pyruvate. ATP + Pyruvate <=> ADP + Phosphoenolpyruvate (R00200, EC 2.7.1.40). Catalysed by pyruvate kinase: pyk (FF011L_45930).

Pentose phosphate pathway, non-oxidative phase, fructose-6P => ribose-5P (module M00007, complete in this genome):
Step 1: D-Fructose 6-phosphate + D-Glyceraldehyde 3-phosphate <=> D-Erythrose 4-phosphate + D-Xylulose 5-phosphate (R01067, EC 2.2.1.1). Catalysed by transketolase: tkt (FF011L_24220).
Step 2: D-Erythrose 4-phosphate + D-Fructose 6-phosphate <=> Sedoheptulose 7-phosphate + D-Glyceraldehyde 3-phosphate. Sedoheptulose 7-phosphate + D-Glyceraldehyde 3-phosphate <=> D-Erythrose 4-phosphate + D-Fructose 6-phosphate (R08575, EC 2.2.1.2). Catalysed by transaldolase: tal_1 (FF011L_18220).
Step 3: Sedoheptulose 7-phosphate + D-Glyceraldehyde 3-phosphate <=> D-Ribose 5-phosphate + D-Xylulose 5-phosphate (R01641, EC 2.2.1.1). Catalysed by transketolase: tkt.
Step 4: D-Xylulose 5-phosphate <=> D-Ribulose 5-phosphate. D-Ribulose 5-phosphate <=> D-Xylulose 5-phosphate (R01529, EC 5.1.3.1). Catalysed by ribulose-phosphate 3-epimerase: rpe (FF011L_19730).
Step 5: D-Ribulose 5-phosphate <=> D-Ribose 5-phosphate. D-Ribose 5-phosphate <=> D-Ribulose 5-phosphate (R01056, EC 5.3.1.6). Catalysed by ribose 5-phosphate isomerase B: rpiB (FF011L_19690), ywlF (FF011L_37250).

Serine biosynthesis, glycerate-3P => serine (module M00020, complete in this genome):
Step 1: 3-Phospho-D-glycerate <=> 3-Phosphonooxypyruvate. 3-Phospho-D-glycerate + NAD+ <=> 3-Phosphonooxypyruvate + NADH + H+ (R01513, EC 1.1.1.95). Catalysed by D-3-phosphoglycerate dehydrogenase / 2-oxoglutarate reductase: serA (FF011L_45770).
Step 2: 3-Phosphonooxypyruvate <=> O-Phospho-L-serine. O-Phospho-L-serine + 2-Oxoglutarate <=> 3-Phosphonooxypyruvate + L-Glutamate (R04173, EC 2.6.1.52). Catalysed by phosphoserine aminotransferase: serC (FF011L_45760).
Step 3: O-Phospho-L-serine => L-Serine. O-Phospho-L-serine + H2O <=> L-Serine + Orthophosphate (R00582, EC 3.1.3.3). Catalysed by phosphoserine phosphatase: serB (FF011L_25120).

Phenylalanine biosynthesis, chorismate => phenylpyruvate => phenylalanine (module M00024, complete in this genome):
Step 1: Chorismate <=> Prephenate (R01715, EC 5.4.99.5). Catalysed by chorismate mutase: aroH (FF011L_16830); chorismate mutase / prephenate dehydratase: pheA (FF011L_20830).
Step 2: Prephenate => Phenylpyruvate. Prephenate <=> Phenylpyruvate + H2O + CO2 (R01373, EC 4.2.1.51). Catalysed by chorismate mutase / prephenate dehydratase: pheA.
Step 3: Phenylpyruvate => L-Phenylalanine. L-Phenylalanine + 2-Oxoglutarate <=> Phenylpyruvate + L-Glutamate (R00694, EC 2.6.1.57, 2.6.1.9). Catalysed by histidinol-phosphate aminotransferase: hisC; aromatic-amino-acid transaminase: aspC_1 (FF011L_11540).

Citrate cycle, first carbon oxidation, oxaloacetate => 2-oxoglutarate (module M00010, complete in this genome):
Step 1: Oxaloacetate + Acetyl-CoA => Citrate. Citrate + CoA <=> Acetyl-CoA + H2O + Oxaloacetate (R00351, EC 2.3.3.1). Catalysed by citrate synthase: gltA2 (FF011L_40800).
Step 2: Citrate => Isocitrate. Citrate <=> cis-Aconitate + H2O (R01325, EC 4.2.1.3). Catalysed by aconitate hydratase: acn (FF011L_15670). Then: Isocitrate <=> cis-Aconitate + H2O (R01900, EC 4.2.1.3). Catalysed by aconitate hydratase: acn. Alternatively: Citrate <=> Isocitrate (R01324, EC 4.2.1.3). Catalysed by aconitate hydratase: acn.
Step 3: Isocitrate => 2-Oxoglutarate. Isocitrate + NADP+ <=> Oxalosuccinate + NADPH + H+ (R01899, EC 1.1.1.42). Catalysed by isocitrate dehydrogenase: icd (FF011L_08300). Then: Oxalosuccinate <=> 2-Oxoglutarate + CO2 (R00268, EC 1.1.1.42). Catalysed by isocitrate dehydrogenase: icd. Alternatively: Isocitrate + NADP+ <=> 2-Oxoglutarate + CO2 + NADPH + H+ (R00267, EC 1.1.1.42). Catalysed by isocitrate dehydrogenase: icd.

Proline biosynthesis, glutamate => proline (module M00015, complete in this genome):
Step 1: L-Glutamate => L-Glutamyl 5-phosphate. ATP + L-Glutamate <=> ADP + L-Glutamyl 5-phosphate (R00239, EC 2.7.2.11). Catalysed by glutamate 5-kinase: proB (FF011L_00160).
Step 2: L-Glutamyl 5-phosphate => L-Glutamate 5-semialdehyde. L-Glutamate 5-semialdehyde + Orthophosphate + NADP+ <=> L-Glutamyl 5-phosphate + NADPH + H+ (R03313, EC 1.2.1.41). Catalysed by glutamate-5-semialdehyde dehydrogenase: proA (FF011L_13870).
Step 3: L-Glutamate 5-semialdehyde => (S)-1-Pyrroline-5-carboxylate. L-Glutamate 5-semialdehyde <=> (S)-1-Pyrroline-5-carboxylate + H2O (R03314). Non-enzymatic.
Step 4: (S)-1-Pyrroline-5-carboxylate => L-Proline. L-Proline + NADP+ <=> (S)-1-Pyrroline-5-carboxylate + NADPH + H+ (R01251, EC 1.5.1.2). Catalysed by pyrroline-5-carboxylate reductase: proC (FF011L_43060).

Arginine biosynthesis, ornithine => arginine (module M00844, complete in this genome):
Step 1: Carbamoyl phosphate + L-Ornithine => L-Citrulline. Carbamoyl phosphate + L-Ornithine <=> Orthophosphate + L-Citrulline (R01398, EC 2.1.3.3). Catalysed by ornithine carbamoyltransferase: argF (FF011L_43090).
Step 2: L-Citrulline + L-Aspartate => N-(L-Arginino)succinate. ATP + L-Citrulline + L-Aspartate <=> AMP + Diphosphate + N-(L-Arginino)succinate (R01954, EC 6.3.4.5). Catalysed by argininosuccinate synthase: argG (FF011L_46020).
Step 3: N-(L-Arginino)succinate => L-Arginine + Fumarate. N-(L-Arginino)succinate <=> Fumarate + L-Arginine (R01086, EC 4.3.2.1). Catalysed by argininosuccinate lyase: FF011L_39300.

Cysteine biosynthesis, serine => cysteine (module M00021, complete in this genome):
Step 1: L-Serine => O-Acetyl-L-serine. L-Serine + Acetyl-CoA <=> O-Acetyl-L-serine + CoA (R00586, EC 2.3.1.30). Catalysed by serine O-acetyltransferase: cysE_1 (FF011L_17770), cysE_2 (FF011L_48840).
Step 2: O-Acetyl-L-serine + Hydrogen sulfide => L-Cysteine. O-Acetyl-L-serine + Hydrogen sulfide <=> L-Cysteine + Acetate (R00897, EC 2.5.1.47). Catalysed by cysteine synthase: cysK1 (FF011L_42110).

Lysine biosynthesis, DAP aminotransferase pathway, aspartate => lysine (module M00527, partly present):
Step 1: L-Aspartate => 4-Phospho-L-aspartate. ATP + L-Aspartate <=> ADP + 4-Phospho-L-aspartate (R00480, EC 2.7.2.4). Catalysed by aspartate kinase: lysC (FF011L_38390).
Step 2: 4-Phospho-L-aspartate => L-Aspartate 4-semialdehyde. L-Aspartate 4-semialdehyde + Orthophosphate + NADP+ <=> 4-Phospho-L-aspartate + NADPH + H+ (R02291, EC 1.2.1.11). Catalysed by aspartate-semialdehyde dehydrogenase: asd (FF011L_46450).
Step 3: L-Aspartate 4-semialdehyde => (2S,4S)-4-Hydroxy-2,3,4,5-tetrahydrodipicolinate. L-Aspartate 4-semialdehyde + Pyruvate <=> (2S,4S)-4-Hydroxy-2,3,4,5-tetrahydrodipicolinate + H2O (R10147, EC 4.3.3.7). Catalysed by 4-hydroxy-tetrahydrodipicolinate synthase: dapA_1 (FF011L_05900), dapA_3 (FF011L_17260), dapA_5 (FF011L_42670), yagE (FF011L_54450).
Step 4: (2S,4S)-4-Hydroxy-2,3,4,5-tetrahydrodipicolinate => 2,3,4,5-Tetrahydrodipicolinate. 2,3,4,5-Tetrahydrodipicolinate + NAD+ + H2O <=> (2S,4S)-4-Hydroxy-2,3,4,5-tetrahydrodipicolinate + NADH + H+ (R04198, EC 1.17.1.8). Catalysed by 4-hydroxy-tetrahydrodipicolinate reductase: dapB (FF011L_43140). Alternatively: 2,3,4,5-Tetrahydrodipicolinate + NADP+ + H2O <=> (2S,4S)-4-Hydroxy-2,3,4,5-tetrahydrodipicolinate + NADPH + H+ (R04199, EC 1.17.1.8). Catalysed by 4-hydroxy-tetrahydrodipicolinate reductase: dapB.
Step 5: 2,3,4,5-Tetrahydrodipicolinate => LL-2,6-Diaminoheptanedioate. LL-2,6-Diaminoheptanedioate + 2-Oxoglutarate <=> 2,3,4,5-Tetrahydrodipicolinate + L-Glutamate + H2O (R07613, EC 2.6.1.83). Catalysed by LL-diaminopimelate aminotransferase: dapL (FF011L_13700).
Step 6: LL-2,6-Diaminoheptanedioate => meso-2,6-Diaminoheptanedioate. Reaction R02735. No gene is listed for this step.
Step 7: meso-2,6-Diaminoheptanedioate => L-Lysine. meso-2,6-Diaminoheptanedioate <=> L-Lysine + CO2 (R00451, EC 4.1.1.20). Catalysed by diaminopimelate decarboxylase: lysA_1 (FF011L_10920), lysA_2 (FF011L_37900).

Methionine biosynthesis, aspartate => homoserine => methionine (module M00017, partly present):
Step 1: L-Aspartate => 4-Phospho-L-aspartate. Reaction R00480 (lysC), as in step 1 of module M00527.
Step 2: 4-Phospho-L-aspartate => L-Aspartate 4-semialdehyde. Reaction R02291 (asd), as in step 2 of module M00527.
Step 3: L-Aspartate 4-semialdehyde => L-Homoserine. L-Homoserine + NAD+ <=> L-Aspartate 4-semialdehyde + NADH + H+ (R01773, EC 1.1.1.3). Catalysed by homoserine dehydrogenase: hom (FF011L_16340). Alternatively: L-Homoserine + NADP+ <=> L-Aspartate 4-semialdehyde + NADPH + H+ (R01775, EC 1.1.1.3). Catalysed by homoserine dehydrogenase: hom.
Step 4: L-Homoserine => O-Succinyl-L-homoserine. Reaction R01777. No gene is listed for this step.
Step 5: O-Succinyl-L-homoserine => L-Cystathionine. O-Succinyl-L-homoserine + L-Cysteine <=> L-Cystathionine + Succinate (R03260, EC 2.5.1.48). Catalysed by cystathionine gamma-synthase: mdeA (FF011L_15170), metC (FF011L_15180).
Step 6: From the product of step 3: L-Homoserine => O-Phospho-L-homoserine. Reaction R01771. No gene is listed for this step.
Step 7: O-Phospho-L-homoserine => L-Cystathionine. Reaction R13363. No gene is listed for this step.
Step 8: L-Cystathionine => L-Homocysteine. Reaction R01286. No gene is listed for this step.
Step 9: L-Homocysteine => L-Methionine. 5-Methyltetrahydrofolate + L-Homocysteine <=> Tetrahydrofolate + L-Methionine (R00946, EC 2.1.1.13). Catalysed by 5-methyltetrahydrofolate--homocysteine methyltransferase: metH (FF011L_08260).

Formaldehyde assimilation, ribulose monophosphate pathway (module M00345, partly present):
Step 1: D-Ribulose 5-phosphate + Formaldehyde <=> D-arabino-Hex-3-ulose 6-phosphate (R05338, EC 4.1.2.43). Catalysed by 3-hexulose-6-phosphate synthase: hxlA (FF011L_43020).
Step 2: D-arabino-Hex-3-ulose 6-phosphate <=> D-Fructose 6-phosphate. Reaction R05339. No gene is listed for this step.
Step 3: D-Fructose 6-phosphate <=> D-Fructose 1,6-bisphosphate. ATP + D-Fructose 6-phosphate <=> ADP + D-Fructose 1,6-bisphosphate (R00756, EC 2.7.1.11). Catalysed by ATP-dependent phosphofructokinase / diphosphate-dependent phosphofructokinase: pfp_1 (FF011L_21340), pfp_2 (FF011L_29610).
Step 4: D-Fructose 1,6-bisphosphate <=> D-Glyceraldehyde 3-phosphate. D-Fructose 1,6-bisphosphate <=> Glycerone phosphate + D-Glyceraldehyde 3-phosphate (R01068, EC 4.1.2.13). Catalysed by fructose-bisphosphate aldolase, class I: fda_2 (FF011L_31520); fructose-bisphosphate aldolase, class II: fda_1 (FF011L_18820).

Isoleucine biosynthesis, pyruvate => 2-oxobutanoate (module M00535, partly present):
Step 1: Pyruvate => (R)-2-Methylmalate. Reaction R07399. No gene is listed for this step.
Step 2: (R)-2-Methylmalate => 2-Methylmaleate. (R)-2-Methylmalate <=> 2-Methylmaleate + H2O (R03896, EC 4.2.1.35). Catalysed by 3-isopropylmalate/(R)-2-methylmalate dehydratase large subunit: leuC (FF011L_52410); 3-isopropylmalate/(R)-2-methylmalate dehydratase small subunit: leuD (FF011L_52420).
Step 3: 2-Methylmaleate => D-erythro-3-Methylmalate. 2-Methylmaleate + H2O <=> D-erythro-3-Methylmalate (R03898, EC 4.2.1.35). Catalysed by 3-isopropylmalate/(R)-2-methylmalate dehydratase large subunit: leuC; 3-isopropylmalate/(R)-2-methylmalate dehydratase small subunit: leuD.
Step 4: D-erythro-3-Methylmalate => 2-Oxobutanoate. 2-Oxobutanoate + CO2 + NADH + H+ <=> D-erythro-3-Methylmalate + NAD+ (R00994, EC 1.1.1.85). Catalysed by 3-isopropylmalate dehydrogenase: leuB (FF011L_12680).

Further reactions:
- N-Acetyl-L-2-amino-6-oxopimelate => N6-Acetyl-LL-2,6-diaminoheptanedioate. N6-Acetyl-LL-2,6-diaminoheptanedioate + 2-Oxoglutarate <=> N-Acetyl-L-2-amino-6-oxopimelate + L-Glutamate (R04467, EC 2.6.1.-). Catalysed by aminotransferase: aspC_2 (FF011L_38560).
- N-Succinyl-2-L-amino-6-oxoheptanedioate => N-Succinyl-LL-2,6-diaminoheptanedioate. N-Succinyl-LL-2,6-diaminoheptanedioate + 2-Oxoglutarate <=> N-Succinyl-2-L-amino-6-oxoheptanedioate + L-Glutamate (R04475, EC 2.6.1.17). Catalysed by acetylornithine/N-succinyldiaminopimelate aminotransferase: rocD2.
- N-Acetyl-L-citrulline => L-Citrulline. N-Acetyl-L-citrulline + H2O <=> Acetate + L-Citrulline (R09107, EC 3.5.1.16). Catalysed by acetylornithine deacetylase: argE.
- L-Threonine => 2-Oxobutanoate. L-Threonine <=> 2-Oxobutanoate + Ammonia (R00996, EC 4.3.1.19). Catalysed by threonine dehydratase: tdcB (FF011L_07080), ilvA (FF011L_07890).
- L-Methionine => S-Adenosyl-L-methionine. Orthophosphate + Diphosphate + S-Adenosyl-L-methionine <=> ATP + L-Methionine + H2O (R00177, EC 2.5.1.6). Catalysed by S-adenosylmethionine synthetase: metK (FF011L_28830).
- S-Adenosyl-L-homocysteine => S-Ribosyl-L-homocysteine. S-Adenosyl-L-homocysteine + H2O <=> S-Ribosyl-L-homocysteine + Adenine (R00194, EC 3.2.2.9). Catalysed by adenosylhomocysteine nucleosidase: mtnN (FF011L_24160).
- O-Phospho-L-homoserine => L-Threonine. O-Phospho-L-homoserine + H2O <=> L-Threonine + Orthophosphate (R01466, EC 4.2.3.1). Catalysed by threonine synthase: thrC (FF011L_40320).
- 3-(4-Hydroxyphenyl)pyruvate => L-Tyrosine. L-Tyrosine + 2-Oxoglutarate <=> 3-(4-Hydroxyphenyl)pyruvate + L-Glutamate (R00734, EC 2.6.1.57, 2.6.1.9). Catalysed by histidinol-phosphate aminotransferase: hisC; aromatic-amino-acid transaminase: aspC_1.
- Prephenate => L-Arogenate. Oxaloacetate + L-Arogenate <=> L-Aspartate + Prephenate (R01731, EC 2.6.1.57). Catalysed by aromatic-amino-acid transaminase: aspC_1.
- L-Arogenate => L-Phenylalanine. L-Arogenate <=> L-Phenylalanine + H2O + CO2 (R00691, EC 4.2.1.51). Catalysed by chorismate mutase / prephenate dehydratase: pheA.
- D-Ribose 5-phosphate => 5-Phospho-alpha-D-ribose 1-diphosphate. ATP + D-Ribose 5-phosphate <=> AMP + 5-Phospho-alpha-D-ribose 1-diphosphate (R01049, EC 2.7.6.1). Catalysed by ribose-phosphate pyrophosphokinase: prs (FF011L_03870).
- Pyruvate => Oxaloacetate. ATP + Pyruvate + HCO3- <=> ADP + Orthophosphate + Oxaloacetate (R00344, EC 6.4.1.1). Catalysed by pyruvate carboxylase: cfiB (FF011L_43710).
- 3-Methyl-2-oxobutanoic acid => alpha-Isopropylmalate. alpha-Isopropylmalate + CoA <=> Acetyl-CoA + 3-Methyl-2-oxobutanoic acid + H2O (R01213, EC 2.3.3.13). Catalysed by 2-isopropylmalate synthase: leuA_1 (FF011L_10260), leuA_2 (FF011L_49540).
- alpha-Isopropylmalate => (2R,3S)-3-Isopropylmalate. (2R,3S)-3-Isopropylmalate <=> alpha-Isopropylmalate (R10170, EC 4.2.1.33). Catalysed by 3-isopropylmalate/(R)-2-methylmalate dehydratase large subunit: leuC; 3-isopropylmalate/(R)-2-methylmalate dehydratase small subunit: leuD.
- (2R,3S)-3-Isopropylmalate => 4-Methyl-2-oxopentanoate. (2R,3S)-3-Isopropylmalate + NAD+ <=> 4-Methyl-2-oxopentanoate + CO2 + NADH + H+ (R10052, EC 1.1.1.85). Catalysed by 3-isopropylmalate dehydrogenase: leuB.
- L-Aspartate => L-Asparagine. ATP + L-Aspartate + L-Glutamine + H2O <=> AMP + Diphosphate + L-Asparagine + L-Glutamate (R00578, EC 6.3.5.4). Catalysed by asparagine synthase (glutamine-hydrolysing): asnB_1 (FF011L_00420), asnB_2 (FF011L_19220), FF011L_39120, asnB_3 (FF011L_46340).
- L-Glutamate => L-Glutamine. ATP + L-Glutamate + Ammonia <=> ADP + Orthophosphate + L-Glutamine (R00253, EC 6.3.1.2). Catalysed by glutamine synthetase: glnII (FF011L_08560).
- L-Glutamine => L-Glutamate. 2 L-Glutamate + NADP+ <=> L-Glutamine + 2-Oxoglutarate + NADPH + H+ (R00114, EC 1.4.1.13). Catalysed by glutamate synthase (NADPH) large chain: gltB_2 (FF011L_16090); glutamate synthase (NADPH) small chain: gltB_1 (FF011L_16080).
- L-Threonine <=> Glycine. L-Threonine <=> Glycine + Acetaldehyde (R00751, EC 4.1.2.48). Catalysed by threonine aldolase: ltaA (FF011L_25400).
- Glycine <=> L-Serine. 5,10-Methylenetetrahydrofolate + Glycine + H2O <=> Tetrahydrofolate + L-Serine (R00945, EC 2.1.2.1). Catalysed by glycine hydroxymethyltransferase: glyA (FF011L_00080).
- L-Serine => Pyruvate. L-Serine <=> Pyruvate + Ammonia (R00220, EC 4.3.1.17, 4.3.1.19). Catalysed by L-serine dehydratase: sdaA (FF011L_22730); threonine dehydratase: tdcB, ilvA.
- (S)-1-Pyrroline-5-carboxylate => L-Proline. L-Proline + NAD+ <=> (S)-1-Pyrroline-5-carboxylate + NADH + H+ (R01248, EC 1.5.1.2). Catalysed by pyrroline-5-carboxylate reductase: proC.
- O-Phospho-L-serine => L-Cysteine. O-Phospho-L-serine + Hydrogen sulfide <=> L-Cysteine + Orthophosphate (R07274, EC 2.5.1.47). Catalysed by cysteine synthase: cysK1.
- L-Histidinol => L-Histidine. L-Histidinol + 2 NAD+ + H2O <=> L-Histidine + 2 NADH + 2 H+ (R01158, EC 1.1.1.23). Catalysed by histidinol dehydrogenase: hisD.
- L-Leucine <=> 4-Methyl-2-oxopentanoate. L-Leucine + 2-Oxoglutarate <=> 4-Methyl-2-oxopentanoate + L-Glutamate (R01090, EC 2.6.1.42). Catalysed by branched-chain amino acid aminotransferase: ilvE, dat.

Modules complete in this genome:
- Valine/isoleucine biosynthesis, pyruvate => valine / 2-oxobutanoate => isoleucine (M00019)
- Serine biosynthesis, glycerate-3P => serine (M00020)
- Cysteine biosynthesis, serine => cysteine (M00021)
- Shikimate pathway, phosphoenolpyruvate + erythrose-4P => chorismate (M00022)
- Tryptophan biosynthesis, chorismate => tryptophan (M00023)
- Phenylalanine biosynthesis, chorismate => phenylpyruvate => phenylalanine (M00024)
- Histidine biosynthesis, PRPP => histidine (M00026)
- Ornithine biosynthesis, glutamate => ornithine (M00028)
- Citrate cycle, first carbon oxidation, oxaloacetate => 2-oxoglutarate (M00010)
- Glycolysis, core module involving three-carbon compounds (M00002)
- PRPP biosynthesis, ribose-5P => PRPP (M00005)
- Pentose phosphate pathway, non-oxidative phase, fructose-6P => ribose-5P (M00007)
- Proline biosynthesis, glutamate => proline (M00015)
- Isoleucine biosynthesis, threonine => 2-oxobutanoate => isoleucine (M00570)
- Leucine biosynthesis, 2-oxoisovalerate => 2-oxoisocaproate (M00432)
- Arginine biosynthesis, ornithine => arginine (M00844)
